Pathway: Tryptophan metabolism - Yersinia pestis KIM10+ (biovar Mediaevalis)
KEGG pathway ypk00380
Organism: Yersinia pestis KIM10+ (biovar Mediaevalis) (Prokaryotes > Bacteria > Enterobacteria > Yersinia)
Derived from the reference map by orthology, which does not show that the pathway is active here.
Class: Metabolism > Amino acid metabolism

[Reactions]
  5-Hydroxy-L-tryptophan => Serotonin. 5-Hydroxy-L-tryptophan <=> Serotonin + CO2 (R02701, EC 4.1.1.28). Catalysed by aromatic-L-amino-acid/L-tryptophan decarboxylase: dcd (y2996).
  L-Tryptophan => Tryptamine. L-Tryptophan <=> Tryptamine + CO2 (R00685, EC 4.1.1.105, 4.1.1.28). Catalysed by aromatic-L-amino-acid/L-tryptophan decarboxylase: dcd.
  3-Hydroxyanthranilate => Cinnavalininate. 2 3-Hydroxyanthranilate + 4 Oxygen <=> Cinnavalininate + 2 Superoxide + 2 Hydrogen peroxide + 2 H+ (R02670, EC 1.11.1.21, 1.11.1.6). Catalysed by catalase: katE (y2981); catalase-peroxidase: katG (y0870).
  2-Oxoadipate => Glutaryl-CoA. 2-Oxoadipate + CoA + NAD+ <=> Glutaryl-CoA + CO2 + NADH + H+ (R01933, EC 1.2.1.-). Catalysed by dihydrolipoyl dehydrogenase: y0318, lpdA (y0769); 2-oxoglutarate dehydrogenase E2 component (dihydrolipoamide succinyltransferase): sucB (y3066).
  Crotonoyl-CoA => (S)-3-Hydroxybutanoyl-CoA. (S)-3-Hydroxybutanoyl-CoA <=> Crotonoyl-CoA + H2O (R03026, EC 4.2.1.17). Catalysed by 3-hydroxyacyl-CoA dehydrogenase / enoyl-CoA hydratase / 3-hydroxybutyryl-CoA epimerase: y1580; 3-hydroxyacyl-CoA dehydrogenase / enoyl-CoA hydratase / 3-hydroxybutyryl-CoA epimerase / enoyl-CoA isomerase: fadB (y0464).
  (S)-3-Hydroxybutanoyl-CoA => Acetoacetyl-CoA. (S)-3-Hydroxybutanoyl-CoA + NAD+ <=> Acetoacetyl-CoA + NADH + H+ (R01975, EC 1.1.1.35). Catalysed by 3-hydroxyacyl-CoA dehydrogenase / enoyl-CoA hydratase / 3-hydroxybutyryl-CoA epimerase: y1580; 3-hydroxyacyl-CoA dehydrogenase / enoyl-CoA hydratase / 3-hydroxybutyryl-CoA epimerase / enoyl-CoA isomerase: fadB.
  5-Hydroxykynurenine => 5-Hydroxykynurenamine. 5-Hydroxykynurenamine + CO2 <=> 5-Hydroxykynurenine (R04909, EC 4.1.1.28). Catalysed by aromatic-L-amino-acid/L-tryptophan decarboxylase: dcd.

[Compounds on the reference map, across all species]
Acetyl-CoA; L-Tryptophan; Anthranilate; 2-Oxoadipate; L-Kynurenine; Indolepyruvate; Acetoacetyl-CoA; Tryptamine; Indole; Glutaryl-CoA; 3-Hydroxyanthranilate; Indole-3-acetaldehyde; 5-Hydroxy-L-tryptophan; Serotonin; Crotonoyl-CoA; Indole-3-acetate; Indole-3-ethanol; N-Acetylserotonin; 7,8-Dihydroxykynurenate; (S)-3-Hydroxybutanoyl-CoA; 7,8-Dihydro-7,8-dihydroxykynurenate; 4-(2-Aminophenyl)-2,4-dioxobutanoate; Melatonin; 4-Hydroxy-2-quinolinecarboxylic acid; 2-Aminophenol; 2-Aminophenoxazin-3-one; N-Acetylisatin; 2-Aminomuconate; N-Acetylindoxyl; Xanthurenic acid; (Indol-3-yl)acetamide; L-Formylkynurenine; 2,3-Dihydroxyindole; Indole-3-acetaldehyde oxime; 3-Indoleacetonitrile; 3-Hydroxy-L-kynurenine; (Indol-3-yl)glycolaldehyde; gamma-Oxalocrotonate; 2-Formylaminobenzaldehyde; Quinolinate; 2-Aminomuconate semialdehyde; 2-Amino-3-carboxymuconate semialdehyde; 5-Hydroxyindoleacetaldehyde; 5-Hydroxyindoleacetate; 3-Hydroxykynurenamine; 4,8-Dihydroxyquinoline; 5-Hydroxykynurenamine; 4,6-Dihydroxyquinoline; Cinnavalininate; 5-(3'-Carboxy-3'-oxopropenyl)-4,6-dihydroxypicolinate; Formyl-N-acetyl-5-methoxykynurenamine; 6-Hydroxymelatonin; 3-Methylindolepyruvate; 4-(2-Amino-3-hydroxyphenyl)-2,4-dioxobutanoate; 5-Hydroxyindolepyruvate; Formyl-5-hydroxykynurenamine; 5-Hydroxy-N-formylkynurenine; 5-Hydroxykynurenine; 4-(2-Amino-5-hydroxyphenyl)-2,4-dioxobutanoate; Formylanthranilate; 5-(2'-Formylethyl)-4,6-dihydroxypicolinate; 5-(2'-Carboxyethyl)-4,6-dihydroxypicolinate; 5-(3'-Carboxy-3'-oxopropyl)-4,6-dihydroxypicolinate; Indoxyl; 5-Methoxytryptamine; 5-Methoxyindoleacetate; 6-Hydroxykynurenate; 8-Methoxykynurenate; 3-Methoxyanthranilate; 5-Hydroxyindoleacetylglycine; 3-Methyldioxyindole; 2-Formaminobenzoylacetate; Glucobrassicin; N-Methylserotonin; N-Methyltryptamine; Skatole; Picolinic acid; Indolylmethylthiohydroximate; Indolylmethyl-desulfoglucosinolate; S-(Indolylmethylthiohydroximoyl)-L-cysteine; N-Hydroxyl-tryptamine; (R)-(Indol-3-yl)lactate; 2-Oxoindole-3-acetate; Didemethylasterriquinone D

[Related pathways]
  Glycolysis / Gluconeogenesis; Benzoate degradation; Phenylalanine, tyrosine and tryptophan biosynthesis; Aminobenzoate degradation; Nicotinate and nicotinamide metabolism
